One subsystem of Path2Models BMID000000141863, a genome-scale metabolic model of Paenibacillus polymyxa (strain E681): 2 reactions and 3 genes.
The model assigns no subsystems; reactions are grouped by the KEGG pathway of their KEGG reaction, so a group may be only a fragment of its pathway. Arrows are two-way because the pipeline did not curate directions.

1. Acetyl-CoA:acetyl-CoA C-acetyltransferase, EC 2.3.1.16, 2.3.1.9
   CoA + acetoacetyl-CoA(4-) <-> 2 acetyl-CoA(4-)  (intracellular)
   Genes: PPE_01175

2. Acetoacetate carboxy-lyase (acetone-forming), EC 4.1.1.4
   H(+) + acetoacetate <-> CO(2) + acetone  (intracellular)
   Genes: PPE_01174 or MetaCyc_GH6J_1169_MONOMER

Genes: PPE_01175, PPE_01174, MetaCyc_GH6J_1169_MONOMER

Subsystem: Synthesis and degradation of ketone bodies